ethylene glycol biosynthesis (engineered) in an organism or community that the file does not name
Subsystem of filtered-Reactions.tbl (DriesClose/Validation-PaRMMoSaHN), a genome-scale metabolic model of an organism or community that the file does not name. It holds 5 reactions and 3 genes.

reaction | equation | compartment | EC | gene rule | PMID
Ethanol:NADP+ oxidoreductase | NADP + Ethanol <-> H+ + NADPH + Acetaldehyde | cytosol | 1.1.1.2 | KMAKEL_02950 | -
Glycerol:NADP+ oxidoreductase | NADP + Glycerol <-> H+ + NADPH + D-Glyceraldehyde | cytosol | 1.1.1.21, 1.1.1.139 | KMAKEL_02950 or KMAKEL_13125 | -
D-Xylonate hydro-lyase | D-Xylonate -> H2O + 2-Dehydro-3-deoxy-D-xylonate | cytosol | 4.2.1.82 | KMAKEL_18090 | -
indole-3-ethanol:NADP+ oxidoreductase | NADP + Tryptophol <-> H+ + NADPH + Indoleacetaldehyde | cytosol | 1.1.1.2 | KMAKEL_02950 | -
6-Hydroxyhexanoate:NADP+ oxidoreductase | NADP + 6-Hydroxyhexanoate <-> H+ + NADPH + 6-Oxohexanoate | cytosol | 1.1.1.2 | KMAKEL_02950 | -